One subsystem of Path2Models BMID000000140395, a genome-scale metabolic model of Xylanimonas cellulosilytica (strain DSM 15894 / CECT 5975 / LMG 20990 / XIL07): 2 reactions and 2 genes.
The model assigns no subsystems; reactions are grouped by the KEGG pathway of their KEGG reaction, so a group may be only a fragment of its pathway. Arrows are two-way because the pipeline did not curate directions.

- H2O + alpha-pinene oxide + NAD(+) ⇌ H(+) + NADH(2-) + dioxygen + alpha-pinene in the intracellular. alpha-Pinene monooxygenase (EC 1.14.13.-), encoded by Xcel_0433.
- H2O + perillyl aldehyde + NAD(+) ⇌ 2 H(+) + NADH(2-) + perillate in the intracellular. Aldehyde:NAD+ oxidoreductase (EC 1.2.1.3), encoded by Xcel_0913.

Genes: Xcel_0433, Xcel_0913

Subsystem: Limonene and pinene degradation